Glycine, serine and threonine metabolism in Cereibacter sphaeroides
Subsystem of all_models_refined (auz107/DS_Lab), a genome-scale metabolic model of Cereibacter sphaeroides. It holds 26 reactions.

1. homoserine dehydrogenase (RXN0385)
   NADP + L-Homoserine <=> NADPH + H + L-Aspartate4-semialdehyde

2. threonine synthase (RXN0389)
   H2O + O-Phospho-4-hydroxy-L-threonine => Orthophosphate + 4-Hydroxy-L-threonine

3. phosphoserine phosphatase (RXN0394)
   H2O + O-Phospho-L-serine => Orthophosphate + L-Serine

4. serine hydroxymethyltransferase (RXN0392)
   H2O + Glycine + 5,10-Methylenetetrahydrofolate <=> L-Serine + Tetrahydrofolate

5. serine-pyruvate aminotransferase/aspartate aminotransferase (RXN0393)
   Glyoxylate + L-Serine <=> Glycine + Hydroxypyruvate

6. glycine dehydrogenase (RXN0387)
   Glycine + Lipoylprotein <=> CO2 + S-Aminomethyldihydrolipoylprotein

7. glycine cleavage system aminomethyltransferase T (RXN0401)
   H + Tetrahydrofolate + S-Aminomethyldihydrolipoylprotein => NH3 + 5,10-Methylenetetrahydrofolate + Dihydrolipoylprotein

8. putative sarcosine oxidase (RXN1443)
   H2O + 3-Methyl-2-oxobutanoicacid + 5,10-Methylenetetrahydrofolate => Tetrahydrofolate + 2-Dehydropantoate

9. glycine cleavage system aminomethyltransferase T (RXN0402)
   NAD + Glycine + Tetrahydrofolate => NADH + CO2 + NH3 + 5,10-Methylenetetrahydrofolate

10. 2-amino-3-ketobutyrate coenzyme A ligase (RXN0398)
   Acetyl-CoA + Glycine <=> CoA + L-2-Amino-3-oxobutanoicacid

11. L-threonine 3-dehydrogenase (RXN0399)
   NAD + L-Threonine <=> NADH + H + L-2-Amino-3-oxobutanoicacid

12. RXN0408
   H + L-2-Amino-3-oxobutanoicacid => CO2 + Aminoacetone

13. (R)-1-Aminopropan-2-ol:NAD+ oxidoreductase (RXN0409)
   NAD + (R)-1-Aminopropan-2-ol <=> NADH + Aminoacetone

14. L-serine ammonia-lyase (RXN0407)
   L-Serine => NH3 + Pyruvate

15. phosphoserine aminotransferase (RXN0395)
   2-Oxoglutarate + O-Phospho-L-serine <=> L-Glutamate + 3-Phosphonooxypyruvate

16. phosphoserine aminotransferase (RXN0396)
   2-Oxoglutarate + O-Phospho-4-hydroxy-L-threonine <=> L-Glutamate + 2-Oxo-3-hydroxy-4-phosphobutanoate

17. D-isomer specific 2-hydroxyacid dehydrogenase, NAD binding subunit (RXN0397)
   NAD + 3-Phospho-D-glycerate <=> NADH + H + 3-Phosphonooxypyruvate

18. glycine cleavage system aminomethyltransferase T (RXN0400)
   H + 5-Formyltetrahydrofolate <=> H2O + 5,10-Methenyltetrahydrofolate

19. choline dehydrogenase (RXN0403)
   FAD + Choline <=> Betainealdehyde + FADH2

20. betaine aldehyde dehydrogenase (RXN0404)
   H2O + NAD + Betainealdehyde <=> NADH + 2 H + Betaine

21. dimethylglycine dehydrogenase (RXN0405)
   H2O + FAD + N,N-Dimethylglycine <=> Formaldehyde + Sarcosine + FADH2

22. putative sarcosine oxidase (RXN0406)
   H2O + Oxygen + Sarcosine => H2O2 + Glycine + Formaldehyde

23. RXN1273
   ATP + L-Homoserine <=> ADP + H + O-Phospho-L-homoserine

24. threonine synthase (RXN0388)
   H2O + O-Phospho-L-homoserine => Orthophosphate + L-Threonine

25. L-threonine ammonia-lyase (RXN0386)
   L-Threonine => NH3 + 2-Oxobutanoate

26. L-threonine aldolase (RXN0390)
   L-Threonine => Glycine + Acetaldehyde